Pathway: Nitrotoluene degradation - Thermotoga sp. 2812B
KEGG pathway thq00633
Organism: Thermotoga sp. 2812B (Prokaryotes > Bacteria > Thermotogota > Thermotoga)
Genes are placed on KEGG's reference pathway by orthology. The organism may not use every step.
Class: Metabolism > Xenobiotics biodegradation and metabolism

## Reactions
  2,4-Diamino-6-nitrotoluene <=> 2,4-Diamino-6-hydroxylaminotoluene (R08034, EC 1.2.7.1). Catalysed by pyruvate ferredoxin oxidoreductase alpha subunit: T2812B_04695; pyruvate ferredoxin oxidoreductase beta subunit: T2812B_04690; pyruvate ferredoxin oxidoreductase delta subunit: T2812B_04700; pyruvate ferredoxin oxidoreductase gamma subunit: T2812B_04705; anaerobic carbon-monoxide dehydrogenase iron sulfur subunit: T2812B_02755.

## Compounds on the reference map, across all species
4-Cresol; (S)-Methylmalonate semialdehyde; 2,4-Dinitrotoluene; 2,4-Diaminotoluene; Trinitrotoluene; 4-Hydroxylamino-2,6-dinitrotoluene; 2-Hydroxylamino-4,6-dinitrotoluene; 4-Amino-2,6-dinitrotoluene; 2-Amino-4,6-dinitrotoluene; 2,4-Diamino-6-nitrotoluene; 2,6-Diamino-4-nitrotoluene; 2-Amino-4-nitrotoluene; 2,4-Diamino-6-hydroxylaminotoluene; 2,4,6-Triaminotoluene; 2,4,6-Trihydroxytoluene; 2,4-Dihydroxylamino-6-nitrotoluene; 4-Amino-2-hydroxylamino-6-nitrotoluene; 4,4',6,6'-Tetranitro-2,2'-azoxytoluene; 2,4',6,6'-Tetranitro-2',4-azoxytoluene; 2,2',6,6'-Tetranitro-4,4'-azoxytoluene; 2-Amino-5-hydroxyl-4-hydroxylamino-6-nitrotoluene; 4-Acetamido-2-amino-6-nitrotoluene; 4-Methyl-5-nitrocatechol; 2-Hydroxy-5-methylquinone; 2,4,5-Trihydroxytoluene; cis,cis-2,4-Dihydroxy-5-methyl-6-oxo-2,4-hexadienoate; 4-Amino-2-nitrotoluene

## Related pathways
  Valine, leucine and isoleucine degradation
